A KEGG organism pathway
Organism: Providencia stuartii 2017-45-35 (Prokaryotes > Bacteria > Enterobacteria > Providencia)
The steps and any description are KEGG's general ones. This genome's genes are matched to them by orthology.

## Reactions
Cyclohexane-1-carboxylate => trans-4-Hydroxycyclohexanecarboxylate. Cyclohexane-1-carboxylate + 2 Reduced ferredoxin + Oxygen + 2 H+ <=> trans-4-Hydroxycyclohexanecarboxylate + 2 Oxidized ferredoxin + H2O (R13327, EC 1.14.15.40). Catalysed by 3-phenylpropionate/trans-cinnamate dioxygenase ferredoxin reductase component: OI982_04310; ferredoxin, 2Fe-2S: fdx (OI982_20325).
3-Oxoadipyl-CoA => Succinyl-CoA + Acetyl-CoA. Succinyl-CoA + Acetyl-CoA <=> CoA + 3-Oxoadipyl-CoA (R00829, EC 2.3.1.16). Catalysed by acetyl-CoA acyltransferase: fadI (OI982_20650), fadA (OI982_15425).
3-Hydroxypimeloyl-CoA => 3-Oxopimeloyl-CoA. 3-Hydroxypimeloyl-CoA + NAD+ <=> 3-Oxopimeloyl-CoA + NADH + H+ (R05305, EC 1.1.1.35). Catalysed by 3-hydroxyacyl-CoA dehydrogenase / enoyl-CoA hydratase / 3-hydroxybutyryl-CoA epimerase: fadJ (OI982_20655); 3-hydroxyacyl-CoA dehydrogenase / enoyl-CoA hydratase / 3-hydroxybutyryl-CoA epimerase / enoyl-CoA isomerase: fadB (OI982_15430).
3-Oxopimeloyl-CoA => Glutaryl-CoA. 3-Oxopimeloyl-CoA + CoA <=> Glutaryl-CoA + Acetyl-CoA (R05586, EC 2.3.1.16). Catalysed by acetyl-CoA acyltransferase: fadI, fadA.
Crotonoyl-CoA => (S)-3-Hydroxybutanoyl-CoA. (S)-3-Hydroxybutanoyl-CoA <=> Crotonoyl-CoA + H2O (R03026, EC 4.2.1.17). Catalysed by enoyl-CoA hydratase: OI982_13740; 3-hydroxyacyl-CoA dehydrogenase / enoyl-CoA hydratase / 3-hydroxybutyryl-CoA epimerase: fadJ; 3-hydroxyacyl-CoA dehydrogenase / enoyl-CoA hydratase / 3-hydroxybutyryl-CoA epimerase / enoyl-CoA isomerase: fadB.
(S)-3-Hydroxybutanoyl-CoA => Acetoacetyl-CoA. (S)-3-Hydroxybutanoyl-CoA + NADP+ <=> Acetoacetyl-CoA + NADPH + H+ (R01976, EC 1.1.1.157). Catalysed by 3-hydroxybutyryl-CoA dehydrogenase: OI982_13730.
Acetoacetyl-CoA => Acetyl-CoA. 2 Acetyl-CoA <=> CoA + Acetoacetyl-CoA (R00238, EC 2.3.1.16). Catalysed by acetyl-CoA acyltransferase: fadI, fadA.

Name of this pathway: Benzoate degradation - Providencia stuartii 2017-45-35
KEGG pathway ptha00362
Class: Metabolism > Xenobiotics biodegradation and metabolism
